Pantothenate and CoA biosynthesis in Lachnospira eligens ATCC 27750
Subsystem of KBase model GCF_000146185.1, a genome-scale metabolic model of Lachnospira eligens ATCC 27750. It holds 11 reactions and 7 genes.
The model file names no subsystems; reactions are grouped by the subsystem or pathway that their identifiers have in BiGG, VMH, KEGG or MetaCyc, so a group may be only a fragment of its pathway.

1. ATP:pantothenate 4'-phosphotransferase (rxn12510_c0), EC 2.7.1.33
   ATP + PAN <=> ADP + H+ + 4-phosphopantothenate  (cytosol)
   Genes: EUBELI_RS05605
   KEGG R03018

2. (R)-4'-Phosphopantothenate:L-cysteine ligase (rxn09177_c0), EC 6.3.2.5
   CTP + L-Cysteine + 4-phosphopantothenate => PPi + CMP + 2 H+ + (R)-4'-Phosphopantothenoyl-L-cysteine  (cytosol)
   Genes: coaBC [EUBELI_RS05600]
   KEGG R04231

3. N-[(R)-4'-Phosphopantothenoyl]-L-cysteine carboxy-lyase (rxn02341_c0), EC 4.1.1.36
   H+ + (R)-4'-Phosphopantothenoyl-L-cysteine => CO2 + Phosphopantetheine  (cytosol)
   Genes: coaBC [EUBELI_RS05600]
   KEGG R03269

4. ATP:pantetheine-4'-phosphate adenylyltransferase (rxn02175_c0), EC 2.7.7.3
   ATP + Phosphopantetheine <=> PPi + Dephospho-CoA  (cytosol)
   Genes: coaD [EUBELI_RS04995]
   KEGG R03035

5. ATP:dephospho-CoA 3'-phosphotransferase (rxn00100_c0), EC 2.7.1.24
   ATP + Dephospho-CoA => ADP + CoA + H+  (cytosol)
   Genes: coaE [EUBELI_RS05180]
   KEGG R00130

6. (R)-4'-Phosphopantothenate:L-cysteine ligase (rxn12512_c0), EC 6.3.2.5, 6.3.2.51
   ATP + L-Cysteine + 4-phosphopantothenate => PPi + AMP + 2 H+ + (R)-4'-Phosphopantothenoyl-L-cysteine  (cytosol)
   Genes: coaBC [EUBELI_RS05600]
   KEGG R04230

7. (R)-Pantoate:NADP+ 2-oxidoreductase (rxn01790_c0), EC 1.1.1.169
   NADP + Pantoate <=> NADPH + H+ + 2-Dehydropantoate  (cytosol)
   Genes: ilvC [EUBELI_RS06650] or EUBELI_RS07105
   KEGG R02472

8. 2,3-Dihydroxy-3-methylbutanoate:NADP+ oxidoreductase (isomerizing) (rxn02186_c0), EC 1.1.1.86
   NADPH + H+ + ALCTT <=> NADP + 2,3-Dihydroxy-isovalerate  (cytosol)
   Genes: ilvC [EUBELI_RS06650]
   KEGG R03051

9. 2,3-Dihydroxy-3-methylbutanoate hydro-lyase (rxn00898_c0), EC 4.2.1.9
   2,3-Dihydroxy-isovalerate => H2O + 3-Methyl-2-oxobutanoate  (cytosol)
   Genes: ilvD [EUBELI_RS11300] and ilvD [EUBELI_RS03650]
   KEGG R01209

10. 5,10-Methylenetetrahydrofolate:3-methyl-2-oxobutanoate hydroxymethyltransferase (rxn00912_c0), EC 2.1.2.11
   H2O + 3-Methyl-2-oxobutanoate + 5-10-Methylenetetrahydrofolate => Tetrahydrofolate + 2-Dehydropantoate  (cytosol)
   KEGG R01226

11. CoA:apo-[acyl-carrier-protein] pantetheinephosphotransferase (rxn06023_c0), EC 2.7.8.-, 2.7.8.7
   CoA + apo-ACP => Adenosine 3-5-bisphosphate + ACP  (cytosol)
   KEGG R01625